AGORA2 Streptococcus agalactiae BSU260: Flavonoid, isoflavonoid, and polyphenol metabolism
Organism: Streptococcus agalactiae BSU260
16 reactions and 12 genes.

- S-Adenosyl-L-methionine + zymosterol <-> S-Adenosyl-L-homocysteine + Fecosterol + H+ in the cytosol. S-Adenosyl-L-methionine:zymosterol C-methyltransferase, encoded by WP_000158597.1 or SAG0100_RS121835.
- S-Adenosyl-L-methionine + Cycloartenol <-> 24-Methylenecycloartanol + S-Adenosyl-L-homocysteine + H+ in the cytosol. S-Adenosyl-L-methionine: Cycloartenol Methyltransferase, encoded by WP_000158597.1 or SAG0100_RS121835.
- S-Adenosyl-L-methionine + Apigenin <-> Acacetin + S-Adenosyl-L-homocysteine + H+ in the cytosol. S-Adenosyl-L-methionine:5,7,4-trihydroxyflavone 4-O-methyltransferase, encoded by SAG0100_RS115755 or WP_000244918.1.
- Caffeoyl-CoA + Pelargonidin 3,5-di-beta-D-glucoside <-> CoA + H+ + Pelargonidin 3-glucoside 5-caffeoylglucoside in the cytosol. hydroxycinnamoyl-CoA:anthocyanidin 3,5-diglucoside 5-O-glucoside-6-O-hydroxycinnamoyltransferase, encoded by SAG0100_RS112590.
- Caffeoyl-CoA + Delphinidin 3,5-diglucoside <-> CoA + Delphinidin 3-glucoside 5-caffoyl-glucoside + H+ in the cytosol. hydroxycinnamoyl-CoA:anthocyanidin 3,5-diglucoside 5-O-glucoside-6-O-hydroxycinnamoyltransferase, encoded by SAG0100_RS112590.
- 4-coumaroyl-CoA(4-) + Pelargonidin 3,5-di-beta-D-glucoside <-> Pelargonidin 3-O-beta-D-glucoside 5-O-(6-coumaroyl-beta-D-glucoside) + CoA in the cytosol. hydroxycinnamoyl-CoA:anthocyanidin 3,5-diglucoside 5-O-glucoside-6-O-hydroxycinnamoyltransferase, encoded by SAG0100_RS112590.
- 4-coumaroyl-CoA(4-) + Delphinidin 3,5-diglucoside <-> Delphinidin 3-O-beta-D-glucoside 5-O-(6-coumaroyl-beta-D-glucoside) + CoA in the cytosol. hydroxycinnamoyl-CoA:anthocyanidin 3,5-diglucoside 5-O-glucoside-6-O-hydroxycinnamoyltransferase, encoded by SAG0100_RS112590.
- Caffeoyl-CoA + Cyanin <-> Cyanidin 3-glucoside 5-caffeoylglucoside + CoA + H+ in the cytosol. hydroxycinnamoyl-CoA:anthocyanidin 3,5-diglucoside 5-O-glucoside-6-O-hydroxycinnamoyltransferase, encoded by SAG0100_RS112590.
- 4-coumaroyl-CoA(4-) + Cyanin <-> Cyanidin 3-O-beta-D-glucoside 5-O-(6-coumaroyl-beta-D-glucoside) + CoA in the cytosol. hydroxycinnamoyl-CoA:anthocyanidin 3,5-diglucoside 5-O-glucoside-6-O-hydroxycinnamoyltransferase, encoded by SAG0100_RS112590.
- NAD+ + (R)-Mandelate <-> Benzoylformate + H+ + NADH in the cytosol. (R)-mandelate:NAD+ 2-oxidoreductase, encoded by SAG0100_RS113550 or WP_000542446.1.
- H2O + NAD+ + (R)-(+)-Citronellal <-> Citronellate + 2 H+ + NADH in the cytosol. (R)-(+)-Citronellal:NAD+ Oxidoreductase, encoded by WP_000542446.1 or SAG0100_RS113550.
- H2O + NAD+ + (S)-3,7-Dimethyloct-6-enal <-> Citronellate + 2 H+ + NADH in the cytosol. (S)-(-)-Citronellal:NAD+ Oxidoreductase, encoded by SAG0100_RS113550 or WP_000542446.1.
- NADP+ + Thiomorpholine 3-carboxylate <-> 3,4-Dehydrothiomorpholine-3-carboxylate + H+ + NADPH in the cytosol. thiomorpholine-3-carboxylate:NADP+ 5,6-oxidoreductase, encoded by WP_000673645.1 or QOR44_RS05405 [WP_000766628.1].
- NAD+ + Thiomorpholine 3-carboxylate <-> 3,4-Dehydrothiomorpholine-3-carboxylate + H+ + NADH in the cytosol. thiomorpholine-3-carboxylate:NAD+ 5,6-oxidoreductase, encoded by WP_000673645.1 or QOR44_RS05405 [WP_000766628.1].
- Violaxanthin <-> Neoxanthin in the cytosol. violaxanthin-neoxanthin isomerase (epoxide-opening), encoded by WP_000049271.1 or SAG0100_RS114780 or WP_000675284.1.
- 9-cis-Neoxanthin <-> 9-cis-Violaxanthin in the cytosol. violaxanthin-neoxanthin isomerase (epoxide-opening), encoded by WP_000675284.1 or WP_000049271.1 or SAG0100_RS114780.